GCF_027691005.1 (pascalaldo/bigg_models_data), a genome-scale metabolic model of an organism or community that the file does not name: subsystems with one or two reactions
The model file names no subsystems; reactions are grouped by the subsystem or pathway that their identifiers have in BiGG, VMH, KEGG or MetaCyc, so a group may be only a fragment of its pathway.

Alternate Carbon
- H+ + L-Lactaldehyde + NADPH <=> 1,3-Propanediol + NADP+ in the cytosol. 1,3-propanediol dehydrogenase, encoded by CLOINNGCF_027691005_11365.

Fatty Acid Metabolism
- 2 trans 4 cis decadienoyl CoA + H+ + NADPH => Trans-Dec-2-enoyl-CoA + NADP+ in the cytosol. 2 4 dienoyl CoA reductase, encoded by CLOINNGCF_027691005_00170.
- ATP + 7 CoA + 6 FAD + 6 H2O + 6 NAD+ + Tetradecanoate (n-C14:0) => 7 Acetyl-CoA + AMP + 6 FADH2 + 6 H+ + 6 NADH + Diphosphate in the cytosol. Fatty acid oxidation (tetradecanoate), no gene assigned.

Pantothenate and CoA biosynthesis
- 2-Dehydropantoate <=> 3-Methyl-2-oxobutanoate + Formaldehyde in the cytosol. 2-dehydropantoate formaldehyde-lyase (3-methyl-2-oxobutanoate-forming) (EC 2.1.2.11, 4.1.2.12), no gene assigned.

Ubiquinone and other terpenoid-quinone biosynthesis
- 2-Oxoglutarate + H+ + Isochorismate <=> 2-Succinyl-6-hydroxy-2,4-cyclohexadiene-1-carboxylate + CO2 + Pyruvate in the cytosol. 2 succinyl 6 hydroxy 2 4 cyclohexadiene 1 carboxylate synthase (EC 2.2.1.9, 2.5.1.64, 4.1.1.71, 4.1.3.-, 4.2.99.20), no gene assigned.

Urea cycle and metabolism of amino groups
- 4-Aminobutanal + H2O + NADP+ <=> 4-Aminobutanoate + 2 H+ + NADPH in the cytosol. 4-Aminobutyraldehyde:NAD+ oxidoreductase (EC 1.2.1.3), no gene assigned.

Aromatic Acid Breakdown
- 4-Hydroxyphenylacetaldehyde + H2O + NAD+ <=> 4-Hydroxyphenylacetate + 2 H+ + NADH in the cytosol. Aldehyde dehydrogenase  4 hydroxyphenylacetaldehyde  NAD (EC 1.2.1.53), encoded by CLOINNGCF_027691005_10700.

Energy Production and Conversion
- H2O + Salicin 6-phosphate <=> 2-(Hydroxymethyl)phenol + Beta D glucose 6 phosphate in the cytosol. Salicin 6-phosphate glucohydrolase, encoded by CLOINNGCF_027691005_05945.
- Glyceraldehyde 3-phosphate + NAD+ + Phosphate => 3-Phospho-D-glyceroyl phosphate + NADH + H+ in the cytosol. Glyceraldehyde-3-phosphate dehydrogenase, encoded by CLOINNGCF_027691005_01335.

Alternate Carbon, Butanediol Metabolism
- R Acetoin + CoA + NAD+ => Acetaldehyde + Acetyl-CoA + H+ + NADH in the cytosol. Acetoin dehydrogenase, encoded by CLOINNGCF_027691005_03365 or CLOINNGCF_027691005_13750.

aminophosphonate metabolism
- 2-Aminoethylphosphonate + Pyruvate => Phosphonoacetaldehyde + L-Alanine + H+ in the cytosol. 2 aminoethylphosphonate pyruvate transaminase (EC 2.6.1.37), encoded by CLOINNGCF_027691005_07135.
- Phosphonoacetaldehyde + H2O => Acetaldehyde + Phosphate in the cytosol. Phosphonoacetaldehyde hydrolase (EC 3.11.1.1), encoded by CLOINNGCF_027691005_07135.

Coenzymes and prosthetic groups
- 5-amino-1-(5-phospho-D-ribosyl)imidazole + H2O => 4-Amino-5-hydroxymethyl-2-methylpyrimidine + Glycolaldehyde + 0.5 O2 + Phosphate in the cytosol. 4 amino 5 hydroxymethyl 2 methylpyrimidine synthetase, encoded by CLOINNGCF_027691005_07890.

Purine metabolism (De novo)
- 5-amino-1-(5-phospho-D-ribosyl)imidazole + ATP + CO2 + H2O => 5-amino-1-(5-phospho-D-ribosyl)imidazole-4-carboxylate + ADP + 2 H+ + Phosphate in the cytosol. Phosphoribosylaminoimidazole carboxylase  ATP dependent, encoded by CLOINNGCF_027691005_06475.
- ATP + Glycine + 5-Phospho-beta-D-ribosylamine <=> ADP + N1-(5-Phospho-D-ribosyl)glycinamide + H+ + Phosphate in the cytosol. Phosphoribosylamine---glycine ligase (EC 6.3.4.13), encoded by CLOINNGCF_027691005_12570.

IMP Biosynthesis
- 5-amino-1-(5-phospho-D-ribosyl)imidazole + CO2 <=> 5-amino-1-(5-phospho-D-ribosyl)imidazole-4-carboxylate + H+ in the cytosol. Phosphoribosylaminoimidazole carboxylase (EC 4.1.1.21), encoded by CLOINNGCF_027691005_06475.

Stickland Reaction
- 2-Oxoglutarate + D-Alanine <=> D-Glutamate + Pyruvate in the cytosol. D-alanine transaminase (EC 2.6.1.21), encoded by CLOINNGCF_027691005_09785 or CLOINNGCF_027691005_09865.
- (S)-3-Methyl-2-oxopentanoate + CoA + 4 H+ + NAD+ => CO2 + 2-methylbutanoyl-CoA + NADH in the cytosol. OIVD2E, no gene assigned.

Vitamin B12 and protoheme metabolism
- S-Adenosyl-L-methionine + 7 H+ + Uroporphyrinogen III => S-Adenosyl-L-homocysteine + Precorrin-1 in the cytosol. SAMU3, encoded by CLOINNGCF_027691005_19490.
- S-Adenosyl-L-methionine + Precorrin-1 => S-Adenosyl-L-homocysteine + Dihydrosirohydrochlorin + 8 H+ in the cytosol. ALMPC, encoded by CLOINNGCF_027691005_19490.

Cofactor and Prosthetic Group Biosynthesis, Pantothenate and CoA Biosynthesis
- ATP + H+ + Pantetheine 4'-phosphate => Dephospho-CoA + Diphosphate in the cytosol. ATP:pantetheine-4'-phosphate adenylyltransferase (EC 2.7.7.3), encoded by CLOINNGCF_027691005_19385.

Aromatic Compound degradation
- CoA + 4 H+ + O-Succinylbenzoyl-CoA <=> Benzoyl-CoA + Succinyl-CoA in the cytosol. Benzoylsuccinyl-CoA thiolase, no gene assigned.
- Benzoate + 4 H+ + Succinyl-CoA <=> Benzoyl-CoA + Succinate in the cytosol. Succinyl:benzoate CoA transferase, no gene assigned.

ROS Detoxification
- 2 Hydrogen peroxide => 2 H2O + O2 in the cytosol. Catalase (EC 1.11.1.21, 1.11.1.6), encoded by CLOINNGCF_027691005_13260.
- 2 H+ + 2 Superoxide anion => Hydrogen peroxide + O2 in the cytosol. Superoxide dismutase (EC 1.15.1.1), encoded by CLOINNGCF_027691005_16975.

Folate biosynthesis
- Dihydroneopterin => 2 Amino 4 hydroxy 6 hydroxymethyl 7 8 dihydropteridine + Glycolaldehyde in the cytosol. Dihydroneopterin aldolase, no gene assigned.
- 2 Amino 4 hydroxy 6 hydroxymethyl 7 8 dihydropteridine + 4-Aminobenzoate => Dihydropteroate + H2O in the cytosol. Dihydropteroate synthase, no gene assigned.

Energy Metabolism
- FADH2 + Menaquinone 8 => FAD + Menaquinol 8 in the cytosol. Menaquinone:FAD oxidoreductase, encoded by CLOINNGCF_027691005_01710.

Transport, solvent extrusion
- Formaldehyde [cytosol] + H+ [periplasm] => Formaldehyde [periplasm] + H+ [cytosol]. Formaldehyde extrusion  pp, encoded by CLOINNGCF_027691005_01910.

Phosphate and sulfur
- Butanesulfonate + Flavin mononucleotide reduced C17H21N4O9P + O2 => Butanal + FMN C17H19N4O9P + H2O + H+ + Sulfite in the cytosol. FMN dependent monooxygenase  butanesulfonate, no gene assigned.
- Flavin mononucleotide reduced C17H21N4O9P + O2 + Sulfoacetate => FMN C17H19N4O9P + Glyoxylate + H2O + H+ + Sulfite in the cytosol. FMN dependent monooxygenase  sulfoacetate, no gene assigned.

Iron uptake and metabolism
- Iron (Fe3+) + Pyoverdine P putida specific <=> Ferrypyoverdine P putida KT2440 specific in the extracellular space. Ferripyoverdine complex formation  P putida KT2440 specific, spontaneous (no gene).

Membrane bioenergetics
- FMN C17H19N4O9P + H+ + NADPH => Flavin mononucleotide reduced C17H21N4O9P + NADP+ in the cytosol. FMN reductase  NADPH dependent, encoded by CLOINNGCF_027691005_06290.

Oxidoreduction of electron transfer metabolites
- Oxidized ferredoxin + Hydrogen => Reduced ferredoxin + 2 H+ in the cytosol. FNRR3, encoded by CLOINNGCF_027691005_09915 or CLOINNGCF_027691005_10695.
- 4.5 H+ [cytosol] + NADH [cytosol] + Ubiquinone-8 [cytosol] => 3.5 H+ [extracellular space] + NAD+ [cytosol] + Ubiquinol-8 [cytosol]. NADH dehydrogenase (ubiquinone-8 & 3.5 protons) (EC 1.6.5.3), encoded by CLOINNGCF_027691005_00795.

Cholesterol metabolism
- Farnesyl diphosphate + Isopentenyl diphosphate => Geranylgeranyl diphosphate + Diphosphate in the cytosol. Farnesyltranstransferase (EC 2.5.1.29), encoded by CLOINNGCF_027691005_15950.

Alternate Carbon source
- D Galactosamine C6H13NO5 [periplasm] + Phosphoenolpyruvate [cytosol] => D Galactosamine 6 phosphate C6H14NO8P [cytosol] + Pyruvate [cytosol]. D Galactosamine transport via PEPPyr  periplasm, encoded by CLOINNGCF_027691005_01400 and CLOINNGCF_027691005_08165 and CLOINNGCF_027691005_08170.
- D Galactosamine 6 phosphate C6H14NO8P + H2O => Ammonium + D-Tagatose 6-phosphate in the cytosol. N Acetyl D Galactosamine 6 phosphate isomerase (EC 5.3.1.-), encoded by CLOINNGCF_027691005_08175.

Putative Transporters
- 4-Aminobutanoate [cytosol] + L-Glutamate [extracellular space] <=> 4-Aminobutanoate [extracellular space] + L-Glutamate [cytosol]. 4-aminobutyrate/glutamate antiport, encoded by CLOINNGCF_027691005_09650.

Glyoxylate Metabolism
- ATP + (R)-Glycerate => 3-Phospho-D-glycerate + ADP + H+ in the cytosol. Glycerate kinase (EC 2.7.1.31), encoded by CLOINNGCF_027691005_05275 or CLOINNGCF_027691005_13580.
- Glyoxylate + H+ + NADH => Glycolate + NAD+ in the cytosol. Glycolate dehydrogenase (NAD) (EC 1.1.1.26, 1.1.1.29, 1.1.1.79), encoded by CLOINNGCF_027691005_08300.

Glutathione metabolism
- Reduced glutathione + H2O => Cys Gly + L-Glutamate in the cytosol. Glutathione hydralase (periplasmic) (EC 3.4.19.13), encoded by CLOINNGCF_027691005_09255.

Nitrite metabolism
- 2 H+ + Hydroxylamine + NADH <=> H2O + NAD+ + Ammonium in the cytosol. Hydroxylamine reductase (EC 1.7.1.10, 1.7.99.1), encoded by CLOINNGCF_027691005_18350.

Glyoxylate and dicarboxylate metabolism
- (R)-3-Hydroxybutyryl-CoA <=> Crotonoyl-CoA + H2O in the cytosol. (3R)-3-Hydroxybutanoyl-CoA hydro-lyase (EC 4.2.1.55), encoded by CLOINNGCF_027691005_01700.
- Glyoxylate + L-Serine <=> Glycine + Hydroxypyruvate in the cytosol. Serine-glyoxilate aminotransferase (EC 2.6.1.45), encoded by CLOINNGCF_027691005_10540.

Citrate cycle (TCA cycle)
- Isocitrate + NAD+ <=> 2-Oxoglutarate + CO2 + NADH in the cytosol. Isocitrate dehydrogenase (NAD) (EC 1.1.1.286, 1.1.1.41), encoded by CLOINNGCF_027691005_14555.

Polyprenyl Metabolism
- Geranylgeranyl diphosphate + 7 Isopentenyl diphosphate + H+ => 7 Diphosphate + Undecaprenyl diphosphate in the cytosol. IPDPUDCT, no gene assigned.

Amino acid metabolism: Valine, Leucine and Isoleucine biosynthesis
- (S)-2-Aceto-2-hydroxybutanoate => (R)-3-Hydroxy-3-methyl-2-oxopentanoate in the cytosol. Ketol-acid reductoisomerase, encoded by CLOINNGCF_027691005_04545.
- (R)-3-Hydroxy-3-methyl-2-oxopentanoate + H+ + NADPH => (R)-2,3-Dihydroxy-3-methylpentanoate + NADP+ in the cytosol. Ketol-acid reductoisomerase, (R)-2,3-Dihydroxy-3-methylpentanoate forming, encoded by CLOINNGCF_027691005_04545.

Terpenoid backbone biosynthesis
- 2-C-methyl-D-erythritol 2,4-cyclodiphosphate + Reduced ferredoxin + H+ <=> Oxidized ferredoxin + 1-hydroxy-2-methyl-2-(E)-butenyl 4-diphosphate + H2O in the cytosol. MECDPDH4E, encoded by CLOINNGCF_027691005_12990.

Methylglyoxal Metabolism
- Dihydroxyacetone phosphate => Methylglyoxal + Phosphate in the cytosol. Methylglyoxal synthase (EC 4.2.3.3), spontaneous (no gene).

Inositol phosphate metabolism
- D-Glucose 6-phosphate => 1D-myo-Inositol 1-phosphate in the cytosol. Myo Inositol 1 phosphate synthase (EC 5.5.1.4), no gene assigned.

Mannitol Metabolism
- D-Mannitol + NAD+ => D-Fructose + H+ + NADH in the cytosol. Mannitol dehydrogenase (fructose) (EC 1.1.1.11, 1.1.1.67), encoded by CLOINNGCF_027691005_05930.
- D-Mannitol + NAD+ <=> H+ + D-Mannose + NADH in the cytosol. Mannitol dehydrogenase (EC 1.1.1.255), encoded by CLOINNGCF_027691005_05930.

Alanine, aspartate and glutamate metabolism
- H+ + Malonate semialdehyde <=> Acetaldehyde + CO2 in the cytosol. MSADC, no gene assigned.
- Pyruvate + L-Serine => L-Alanine + Hydroxypyruvate in the cytosol. Serine-pyruvate aminotransferase (EC 2.6.1.51), encoded by CLOINNGCF_027691005_10540.

Sulfur metabolism
- Methanethiol + 3 H2O + 3 NADP+ <=> 4 H+ + Methanesulfonate + 3 NADPH in the cytosol. Metanesulfonate reductase  NADPH2 (EC 1.8.2.2), no gene assigned.

Cofactor biosynthesis: Folate biosynthesis
- 2 H+ + 5,10-Methylenetetrahydrofolate + NADPH => 5-Methyltetrahydrofolate + NADP+ in the cytosol. 5, 10 methylenetetrahydrofolate reductase NADPH (EC 1.5.1.20), encoded by CLOINNGCF_027691005_02820.

Nitrogen metabolism
- 2 Reduced ferredoxin + 2 H+ + Nitrate => 2 Oxidized ferredoxin + H2O + Nitrite in the cytosol. Ferredoxin-nitrate reductase (EC 1.7.7.2), no gene assigned.
- 5 H+ + 3 NADPH + Nitrite => 2 H2O + 3 NADP+ + Ammonium in the cytosol. Nitrite Reductase (NADPH) (EC 1.7.1.4), encoded by CLOINNGCF_027691005_15810.

beta-Alanine metabolism
- L-Carnosine + H2O => Beta-Alanine + L-Histidine in the cytosol. Nalpha-(beta-alanyl)-L-histidine hydrolase IR, encoded by CLOINNGCF_027691005_04220.

Other
- H+ + Ammonia <=> Ammonium in the cytosol. Ammomnium proton dissociation, spontaneous (no gene).

Biomass and maintenance functions
- ATP + H2O => ADP + H+ + Phosphate in the cytosol. Nucleoside-triphosphatase (ATP) (EC 3.6.1.15, 3.6.1.3, 3.6.1.5, 3.6.1.8, 3.6.3.1, 3.6.3.10, 3.6.3.11, 3.6.3.12, 3.6.3.14, 3.6.3.15, 3.6.3.16, 3.6.3.17, 3.6.3.18, 3.6.3.19, 3.6.3.2, 3.6.3.20, 3.6.3.21, 3.6.3.22, 3.6.3.23, 3.6.3.24, 3.6.3.25, 3.6.3.26, 3.6.3.27, 3.6.3.28, 3.6.3.29, 3.6.3.3, 3.6.3.30, 3.6.3.31, 3.6.3.32, 3.6.3.33, 3.6.3.34, 3.6.3.35, 3.6.3.36, 3.6.3.37, 3.6.3.38, 3.6.3.39, 3.6.3.4, 3.6.3.40, 3.6.3.41, 3.6.3.42, 3.6.3.43, 3.6.3.44, 3.6.3.46, 3.6.3.47, 3.6.3.48, 3.6.3.49, 3.6.3.5, 3.6.3.50, 3.6.3.51, 3.6.3.52, 3.6.3.53, 3.6.3.54, 3.6.3.6, 3.6.3.7, 3.6.3.8, 3.6.3.9, 3.6.4.1, 3.6.4.10, 3.6.4.11, 3.6.4.12, 3.6.4.13, 3.6.4.2, 3.6.4.3, 3.6.4.4, 3.6.4.5, 3.6.4.6, 3.6.4.7, 3.6.4.8, 3.6.4.9), encoded by CLOINNGCF_027691005_02525.
- ATP + H2O => ADP + H+ + Phosphate in the cytosol. ATP maintenance requirement (EC 3.6.1.15, 3.6.1.3, 3.6.1.5), no gene assigned.

TCA cycle
- 2-Oxoglutarate + CoA + Oxidized ferredoxin => H+ + CO2 + Reduced ferredoxin + Succinyl-CoA in the cytosol. 2-oxoglutarate synthase (rev) (EC 1.2.7.3), encoded by CLOINNGCF_027691005_19725.
- ATP + Bicarbonate + Pyruvate => ADP + H+ + Oxaloacetate + Phosphate in the cytosol. Pyruvate carboxylase (EC 6.4.1.1), encoded by CLOINNGCF_027691005_01640.

Vitamins and Cofactor Biosynthesis
- D-4'-Phosphopantothenate + CTP + L-Cysteine => N-((R)-4-Phosphopantothenoyl)-L-cysteine + CDP + H+ + Phosphate in the cytosol. Phosphopantothenate-cysteine ligase (EC 6.3.2.5), encoded by CLOINNGCF_027691005_11770.

CoA Biosynthesis
- D-4'-Phosphopantothenate + ATP + L-Cysteine => N-((R)-4-Phosphopantothenoyl)-L-cysteine + AMP + H+ + Diphosphate in the cytosol. 4'-Phosphopantothenate:L-cysteine ligase (EC 6.3.2.5), encoded by CLOINNGCF_027691005_11770.

Translation
- Alpha-D-Ribose 5-phosphate + Uracil => H2O + Pseudouridine 5 phosphate in the cytosol. Pseudouridylate synthase, encoded by CLOINNGCF_027691005_12785.

Raffinose Metabolism
- H2O + Raffinose => D-Fructose + Melibiose in the cytosol. Raffinose hydrolyzing enzyme (EC 3.2.1.26), encoded by CLOINNGCF_027691005_09860.

Redox Metabolism
- 6 Reduced ferredoxin + 8 H+ + Sulfite => 6 Oxidized ferredoxin + 3 H2O + Hydrogen sulfide in the cytosol. MNXR84814, no gene assigned.

Thiamine metabolism
- H2O + Thiamin monophosphate => Phosphate + Thiamin in the cytosol. Thiamin phosphatase (EC 3.1.3.2), no gene assigned.

Tryptophan metabolism
- 2-Oxoglutarate + L-Tryptophan <=> L-Glutamate + Indolepyruvate in the cytosol. Tryptophan transaminase (EC 2.6.1.27), encoded by CLOINNGCF_027691005_18545.

Aminosugar metabolism
- UDP-N-acetyl-D-glucosamine <=> UDP-N-acetyl-D-galactosamine in the cytosol. UDP-N-acetylglucosamine 4-epimerase (EC 5.1.3.2, 5.1.3.7), no gene assigned.

Amino sugar and nucleotide sugar metabolism
- H+ + NADH + UDP-N-acetyl-3-O-(1-carboxyvinyl)-D-glucosamine => NAD+ + UDP-N-acetylmuramate in the cytosol. UAGHD, encoded by CLOINNGCF_027691005_01845.